Path2Models BMID000000140842: Propanoate metabolism
Organism: Haemophilus influenzae (strain ATCC 51907 / DSM 11121 / KW20 / Rd)
9 reactions and 13 genes.
The model assigns no subsystems; reactions are grouped by the KEGG pathway of their KEGG reaction, so a group may be only a fragment of its pathway. Arrows are two-way because the pipeline did not curate directions.

- methylglyoxal + phosphate <-> glycerone phosphate in the intracellular. glycerone-phosphate phosphate-lyase (methylglyoxal-forming) (EC 4.2.3.3), encoded by HI1234.
- H(+) + malonyl-CoA(5-) + ADP + phosphate <-> acetyl-CoA(4-) + ATP + bicarbonate in the intracellular. Acetyl-CoA:carbon-dioxide ligase (ADP-forming) (EC 6.4.1.2), encoded by HI0406 or HI0971 or HI0972 or HI1260.
- CoA + acetoacetyl-CoA(4-) <-> 2 acetyl-CoA(4-) in the intracellular. Acetyl-CoA:acetyl-CoA C-acetyltransferase (EC 2.3.1.16, 2.3.1.9), encoded by HI0771.
- acetoacetate + acetyl-CoA(4-) <-> acetoacetyl-CoA(4-) + acetate in the intracellular. Acetoacetyl-CoA:acetate CoA-transferase (EC 2.8.3.8), encoded by HI0773 or HI0774.
- ATP + propionate <-> propanoyl phosphate + ADP in the intracellular. ATP:propanoate phosphotransferase (EC 2.7.2.1, 2.7.2.15), encoded by HI1204.
- CoA + propanoyl phosphate <-> propionyl-CoA(4-) + phosphate in the intracellular. propanoyl-CoA:phosphate propanoyltransferase (EC 2.3.1.8, 2.3.1.n10), encoded by HI1203.
- formate + propionyl-CoA(4-) <-> CoA + 2-oxobutanoate in the intracellular. propanoyl-CoA:formate C-propanoyltransferase (EC 2.3.1.54), encoded by HI0180.
- ADP + phosphate + succinyl-CoA(5-) <-> CoA + succinate(2-) + ATP in the intracellular. Succinate:CoA ligase (ADP-forming) (EC 6.2.1.4, 6.2.1.5), encoded by HI1196 or HI1197.
- H(+) + CoA + succinate(2-) + GTP <-> GDP(2-) + phosphate + succinyl-CoA(5-) in the intracellular. Succinate:CoA ligase (GDP-forming) (EC 6.2.1.4), encoded by HI1196 or HI1197.

Genes: HI1196, HI1197, HI0771, HI1234, HI0406, HI0971, HI0972, HI1260, HI1203, HI0180, HI1204, HI0773, HI0774